One subsystem of AGORA2 Escherichia coli P0299917 9, a genome-scale metabolic model of Escherichia coli P0299917 9, version 2.01: 15 reactions and 17 genes.

1. 5aizc decarboxylase, EC 4.1.1.21
   5-amino-1-(5-phospho-D-ribosyl)imidazole-4-carboxylate + H+ → 5-amino-1-(5-phospho-D-ribosyl)imidazole + CO2  (cytosol)
   Genes: (ECP02999179_RS05420 and ECP02999179_RS05425) or ECP02999179_RS05420 or ECP02999179_RS05425

2. Adenosine Deaminase, EC 3.5.4.4
   Adenosine + H2O + H+ → Inosine + Ammonium  (cytosol)
   Genes: ECP02999179_RS12350

3. Purine-Nucleoside Phosphorylase (Inosine), EC 2.4.2.1, 2.4.2.15
   Inosine + phosphate ⇌ Hypoxanthine + alpha-D-Ribose 1-phosphate  (cytosol)
   Genes: ECP02999179_RS27565 or ECP02999179_RS16330

4. Purine-Nucleoside Phosphorylase (Deoxyinosine), EC 2.4.2.1, 2.4.2.4
   Deoxyinosine + phosphate ⇌ 2-Deoxy-D-ribose 1-phosphate + Hypoxanthine  (cytosol)
   Genes: ECP02999179_RS27565 or ECP02999179_RS16330

5. Purine-Nucleoside Phosphorylase (Deoxyadenosine), EC 2.4.2.1
   2-deoxyadenosine + phosphate ⇌ 2-Deoxy-D-ribose 1-phosphate + Adenine  (cytosol)
   Genes: ECP02999179_RS27565 or ECP02999179_RS16330

6. Purine-Nucleoside Phosphorylase (Deoxyguanosine), EC 2.4.2.1, 2.4.2.4
   Deoxyguanosine + phosphate ⇌ 2-Deoxy-D-ribose 1-phosphate + Guanine  (cytosol)
   Genes: ECP02999179_RS27565 or ECP02999179_RS16330

7. Guanine Deaminase, EC 3.5.4.3
   Guanine + H2O + H+ → Ammonium + Xanthine  (cytosol)
   Genes: ECP02999179_RS18835

8. Xanthine phosphoribosyltransferase, reversible, EC 2.4.2.22, 2.4.2.8
   Diphosphate + Xanthosine 5-phosphate ⇌ 5-Phospho-alpha-D-ribose 1-diphosphate + Xanthine  (cytosol)
   Genes: ECP02999179_RS03160 or ECP02999179_RS03880

9. Xanthine:NAD+ Oxidoreductase, EC 1.17.1.4
   H2O + NAD+ + Xanthine → H+ + NADH + Urate  (cytosol)
   Genes: ECP02999179_RS03995 or (ECP02999179_RS18750 and ECP02999179_RS18755 and ECP02999179_RS18760)

10. Purine-Nucleoside Phosphorylase (Guanosine), EC 2.4.2.1, 2.4.2.15
   Guanosine + phosphate ⇌ Guanine + alpha-D-Ribose 1-phosphate  (cytosol)
   Genes: ECP02999179_RS27565 or ECP02999179_RS16330

11. adenosine hydrolase, EC 3.2.2.8
   Adenosine + H2O → Adenine + D-ribose  (cytosol)
   Genes: ECP02999179_RS15185 or ECP02999179_RS02665

12. allantoinase, EC 3.5.2.5
   Allantoin + H2O → allantoate + H+  (cytosol)
   Genes: ECP02999179_RS05370

13. 5-Nucleotidase (IMP), EC 3.1.3.5, 3.1.3.99
   H2O + IMP → Inosine + phosphate  (cytosol)
   Genes: ECP02999179_RS05245

14. ureidoglycolate dehydrogenase, EC 1.1.1.154
   NAD+ + (-)-Ureidoglycolate → H+ + NADH + Oxalureate  (cytosol)
   Genes: ECP02999179_RS05395

15. (S)-urdglyc[c]:nad[c]P+ oxidoreductase, EC 1.1.1.154
   NADP+ + (-)-Ureidoglycolate ⇌ H+ + NADPH + Oxalureate  (cytosol)
   Genes: ECP02999179_RS05395

Genes: ECP02999179_RS05420, ECP02999179_RS05425, ECP02999179_RS12350, ECP02999179_RS15185, ECP02999179_RS02665, ECP02999179_RS05370, ECP02999179_RS18835, ECP02999179_RS05245, ECP02999179_RS27565, ECP02999179_RS16330, ECP02999179_RS05395, ECP02999179_RS03160, ECP02999179_RS03880, ECP02999179_RS03995, ECP02999179_RS18750, ECP02999179_RS18755, ECP02999179_RS18760

Subsystem: Purine catabolism